modelSCE_Amylase (edkerk/pcSecYeastSpecies): Reactions with no subsystem (part 6 of 132)
Organism: Saccharomyces cerevisiae S288C
21266 reactions and 874 genes.

1006. r_YBR036C_peptide_translation
   1646 H2O + 823 ATP + 823 GTP + 24 Ala-tRNA(Ala) + 11 Arg-tRNA(Arg) + 25 Asn-tRNA(Asn) + 14 Asp-tRNA(Asp) + 7 Cys-tRNA(Cys) + 11 Gln-tRNA(Gln) + 15 Glu-tRNA(Glu) + 24 Gly-tRNA(Gly) + 4 His-tRNA(His) + 36 Ile-tRNA(Ile) + 49 Leu-tRNA(Leu) + 18 Lys-tRNA(Lys) + 16 Met-tRNA(Met) + 23 Phe-tRNA(Phe) + 17 Pro-tRNA(Pro) + 41 Ser-tRNA(Ser) + 26 Thr-tRNA(Thr) + 8 Trp-tRNA(Trp) + 12 Tyr-tRNA(Tyr) + 30 Val-tRNA(Val) -> 1646 H+ + 1646 phosphate + 823 ADP + 823 GDP + 24 tRNA(Ala) + 11 tRNA(Arg) + 25 tRNA(Asn) + 14 tRNA(Asp) + 7 tRNA(Cys) + 11 tRNA(Gln) + 15 tRNA(Glu) + 24 tRNA(Gly) + 4 tRNA(His) + 36 tRNA(Ile) + 49 tRNA(Leu) + 18 tRNA(Lys) + 16 tRNA(Met) + 23 tRNA(Phe) + 17 tRNA(Pro) + 41 tRNA(Ser) + 26 tRNA(Thr) + 8 tRNA(Trp) + 12 tRNA(Tyr) + 30 tRNA(Val) + YBR036C_peptide  (cytoplasm)

1007. YBR036C signal peptide recognition (YBR036C_co_translation_TC_sec_SRPC_complex)
   YBR036C_peptide -> YBR036C_translocate_1  (cytoplasm)

1008. YBR036C signal peptide recognition (YBR036C_co_translation_TC_sec_SRC_complex)
   YBR036C_translocate_1 -> YBR036C_translocate_2  (cytoplasm)

1009. Biding of YBR036C-SRPC-SRC to the translocator SEC61C SRCPC and SRC dissociation (YBR036C_co_translation_TC_sec_SEC61C_complex)
   2 H2O + 2 GTP + YBR036C_translocate_2 -> H+ + 2 phosphate + 2 GDP + YBR036C_translocate_3  (cytoplasm)

1010. Biding of YBR036C-SRPC-SRC to the translocator SEC61C alternative SRCPC and SRC dissociation (YBR036C_co_translation_TC_sec_SSH1C_complex)
   2 H2O + 2 GTP + YBR036C_translocate_2 -> H+ + 2 phosphate + 2 GDP + YBR036C_translocate_3  (cytoplasm)

1011. r_YBR038W_peptide_translation
   3858 H2O + 1929 ATP + 1929 GTP + 66 Ala-tRNA(Ala) + 49 Arg-tRNA(Arg) + 50 Asn-tRNA(Asn) + 48 Asp-tRNA(Asp) + 12 Cys-tRNA(Cys) + 36 Gln-tRNA(Gln) + 50 Glu-tRNA(Glu) + 45 Gly-tRNA(Gly) + 21 His-tRNA(His) + 53 Ile-tRNA(Ile) + 89 Leu-tRNA(Leu) + 61 Lys-tRNA(Lys) + 25 Met-tRNA(Met) + 57 Phe-tRNA(Phe) + 43 Pro-tRNA(Pro) + 89 Ser-tRNA(Ser) + 50 Thr-tRNA(Thr) + 17 Trp-tRNA(Trp) + 43 Tyr-tRNA(Tyr) + 60 Val-tRNA(Val) -> 3858 H+ + 3858 phosphate + 1929 ADP + 1929 GDP + 66 tRNA(Ala) + 49 tRNA(Arg) + 50 tRNA(Asn) + 48 tRNA(Asp) + 12 tRNA(Cys) + 36 tRNA(Gln) + 50 tRNA(Glu) + 45 tRNA(Gly) + 21 tRNA(His) + 53 tRNA(Ile) + 89 tRNA(Leu) + 61 tRNA(Lys) + 25 tRNA(Met) + 57 tRNA(Phe) + 43 tRNA(Pro) + 89 tRNA(Ser) + 50 tRNA(Thr) + 17 tRNA(Trp) + 43 tRNA(Tyr) + 60 tRNA(Val) + YBR038W_peptide  (cytoplasm)

1012. YBR038W_Post_translation_PSTA_sec_RAC_complex
   YBR038W_peptide -> YBR038W_translocate_1  (cytoplasm)

1013. YBR038W_Post_translation_PSTA_sec_Ssa1_Ydj1_Snl1_complex
   H2O + ATP + YBR038W_translocate_1 -> H+ + phosphate + ADP + YBR038W_translocate_2  (cytoplasm)

1014. YBR038W_Post_translation_PSTA_sec_SEC61SEC63C_complex
   YBR038W_translocate_2 -> YBR038W_translocate_3  (cytoplasm)

1015. r_YBR039W_peptide_translation
   1250 H2O + 625 ATP + 625 GTP + 32 Ala-tRNA(Ala) + 14 Arg-tRNA(Arg) + 21 Asn-tRNA(Asn) + 15 Asp-tRNA(Asp) + 2 Cys-tRNA(Cys) + 11 Gln-tRNA(Gln) + 18 Glu-tRNA(Glu) + 13 Gly-tRNA(Gly) + 4 His-tRNA(His) + 28 Ile-tRNA(Ile) + 24 Leu-tRNA(Leu) + 28 Lys-tRNA(Lys) + 12 Met-tRNA(Met) + 8 Phe-tRNA(Phe) + 11 Pro-tRNA(Pro) + 25 Ser-tRNA(Ser) + 22 Thr-tRNA(Thr) + 9 Tyr-tRNA(Tyr) + 15 Val-tRNA(Val) -> 1250 H+ + 1250 phosphate + 625 ADP + 625 GDP + 32 tRNA(Ala) + 14 tRNA(Arg) + 21 tRNA(Asn) + 15 tRNA(Asp) + 2 tRNA(Cys) + 11 tRNA(Gln) + 18 tRNA(Glu) + 13 tRNA(Gly) + 4 tRNA(His) + 28 tRNA(Ile) + 24 tRNA(Leu) + 28 tRNA(Lys) + 12 tRNA(Met) + 8 tRNA(Phe) + 11 tRNA(Pro) + 25 tRNA(Ser) + 22 tRNA(Thr) + 9 tRNA(Tyr) + 15 tRNA(Val) + YBR039W_peptide  (cytoplasm)

1016. r_YBR041W_peptide_translation
   2682 H2O + 1341 ATP + 1341 GTP + 38 Ala-tRNA(Ala) + 30 Arg-tRNA(Arg) + 30 Asn-tRNA(Asn) + 36 Asp-tRNA(Asp) + 9 Cys-tRNA(Cys) + 27 Gln-tRNA(Gln) + 35 Glu-tRNA(Glu) + 38 Gly-tRNA(Gly) + 15 His-tRNA(His) + 44 Ile-tRNA(Ile) + 69 Leu-tRNA(Leu) + 47 Lys-tRNA(Lys) + 15 Met-tRNA(Met) + 42 Phe-tRNA(Phe) + 27 Pro-tRNA(Pro) + 38 Ser-tRNA(Ser) + 41 Thr-tRNA(Thr) + 13 Trp-tRNA(Trp) + 34 Tyr-tRNA(Tyr) + 42 Val-tRNA(Val) -> 2682 H+ + 2682 phosphate + 1341 ADP + 1341 GDP + 38 tRNA(Ala) + 30 tRNA(Arg) + 30 tRNA(Asn) + 36 tRNA(Asp) + 9 tRNA(Cys) + 27 tRNA(Gln) + 35 tRNA(Glu) + 38 tRNA(Gly) + 15 tRNA(His) + 44 tRNA(Ile) + 69 tRNA(Leu) + 47 tRNA(Lys) + 15 tRNA(Met) + 42 tRNA(Phe) + 27 tRNA(Pro) + 38 tRNA(Ser) + 41 tRNA(Thr) + 13 tRNA(Trp) + 34 tRNA(Tyr) + 42 tRNA(Val) + YBR041W_peptide  (cytoplasm)

1017. YBR041W signal peptide recognition (YBR041W_co_translation_TC_sec_SRPC_complex)
   YBR041W_peptide -> YBR041W_translocate_1  (cytoplasm)

1018. YBR041W signal peptide recognition (YBR041W_co_translation_TC_sec_SRC_complex)
   YBR041W_translocate_1 -> YBR041W_translocate_2  (cytoplasm)

1019. Biding of YBR041W-SRPC-SRC to the translocator SEC61C SRCPC and SRC dissociation (YBR041W_co_translation_TC_sec_SEC61C_complex)
   2 H2O + 2 GTP + YBR041W_translocate_2 -> H+ + 2 phosphate + 2 GDP + YBR041W_translocate_3  (cytoplasm)

1020. Biding of YBR041W-SRPC-SRC to the translocator SEC61C alternative SRCPC and SRC dissociation (YBR041W_co_translation_TC_sec_SSH1C_complex)
   2 H2O + 2 GTP + YBR041W_translocate_2 -> H+ + 2 phosphate + 2 GDP + YBR041W_translocate_3  (cytoplasm)

1021. r_YBR042C_peptide_translation
   1594 H2O + 797 ATP + 797 GTP + 18 Ala-tRNA(Ala) + 15 Arg-tRNA(Arg) + 18 Asn-tRNA(Asn) + 15 Asp-tRNA(Asp) + 4 Cys-tRNA(Cys) + 10 Gln-tRNA(Gln) + 21 Glu-tRNA(Glu) + 21 Gly-tRNA(Gly) + 9 His-tRNA(His) + 40 Ile-tRNA(Ile) + 49 Leu-tRNA(Leu) + 35 Lys-tRNA(Lys) + 5 Met-tRNA(Met) + 20 Phe-tRNA(Phe) + 16 Pro-tRNA(Pro) + 34 Ser-tRNA(Ser) + 20 Thr-tRNA(Thr) + 9 Trp-tRNA(Trp) + 18 Tyr-tRNA(Tyr) + 21 Val-tRNA(Val) -> 1594 H+ + 1594 phosphate + 797 ADP + 797 GDP + 18 tRNA(Ala) + 15 tRNA(Arg) + 18 tRNA(Asn) + 15 tRNA(Asp) + 4 tRNA(Cys) + 10 tRNA(Gln) + 21 tRNA(Glu) + 21 tRNA(Gly) + 9 tRNA(His) + 40 tRNA(Ile) + 49 tRNA(Leu) + 35 tRNA(Lys) + 5 tRNA(Met) + 20 tRNA(Phe) + 16 tRNA(Pro) + 34 tRNA(Ser) + 20 tRNA(Thr) + 9 tRNA(Trp) + 18 tRNA(Tyr) + 21 tRNA(Val) + YBR042C_peptide  (cytoplasm)

1022. r_YBR046C_peptide_translation
   1342 H2O + 671 ATP + 671 GTP + 25 Ala-tRNA(Ala) + 9 Arg-tRNA(Arg) + 12 Asn-tRNA(Asn) + 15 Asp-tRNA(Asp) + 2 Cys-tRNA(Cys) + 10 Gln-tRNA(Gln) + 23 Glu-tRNA(Glu) + 27 Gly-tRNA(Gly) + 2 His-tRNA(His) + 25 Ile-tRNA(Ile) + 32 Leu-tRNA(Leu) + 34 Lys-tRNA(Lys) + 4 Met-tRNA(Met) + 13 Phe-tRNA(Phe) + 14 Pro-tRNA(Pro) + 23 Ser-tRNA(Ser) + 17 Thr-tRNA(Thr) + Trp-tRNA(Trp) + 22 Tyr-tRNA(Tyr) + 25 Val-tRNA(Val) -> 1342 H+ + 1342 phosphate + 671 ADP + 671 GDP + 25 tRNA(Ala) + 9 tRNA(Arg) + 12 tRNA(Asn) + 15 tRNA(Asp) + 2 tRNA(Cys) + 10 tRNA(Gln) + 23 tRNA(Glu) + 27 tRNA(Gly) + 2 tRNA(His) + 25 tRNA(Ile) + 32 tRNA(Leu) + 34 tRNA(Lys) + 4 tRNA(Met) + 13 tRNA(Phe) + 14 tRNA(Pro) + 23 tRNA(Ser) + 17 tRNA(Thr) + tRNA(Trp) + 22 tRNA(Tyr) + 25 tRNA(Val) + YBR046C_peptide  (cytoplasm)

1023. r_YBR058C_A_peptide_translation
   326 H2O + 163 ATP + 163 GTP + 2 Ala-tRNA(Ala) + 2 Arg-tRNA(Arg) + 2 Asn-tRNA(Asn) + Asp-tRNA(Asp) + Cys-tRNA(Cys) + Gln-tRNA(Gln) + 5 Glu-tRNA(Glu) + 3 Gly-tRNA(Gly) + 3 His-tRNA(His) + 6 Ile-tRNA(Ile) + 9 Leu-tRNA(Leu) + 6 Lys-tRNA(Lys) + 4 Met-tRNA(Met) + 10 Phe-tRNA(Phe) + 2 Pro-tRNA(Pro) + 7 Ser-tRNA(Ser) + 6 Thr-tRNA(Thr) + Trp-tRNA(Trp) + 6 Tyr-tRNA(Tyr) + 4 Val-tRNA(Val) -> 326 H+ + 326 phosphate + 163 ADP + 163 GDP + 2 tRNA(Ala) + 2 tRNA(Arg) + 2 tRNA(Asn) + tRNA(Asp) + tRNA(Cys) + tRNA(Gln) + 5 tRNA(Glu) + 3 tRNA(Gly) + 3 tRNA(His) + 6 tRNA(Ile) + 9 tRNA(Leu) + 6 tRNA(Lys) + 4 tRNA(Met) + 10 tRNA(Phe) + 2 tRNA(Pro) + 7 tRNA(Ser) + 6 tRNA(Thr) + tRNA(Trp) + 6 tRNA(Tyr) + 4 tRNA(Val) + YBR058C_A_peptide  (cytoplasm)

1024. YBR058C_A_Post_translation_PSTA_sec_RAC_complex
   YBR058C_A_peptide -> YBR058C_A_translocate_1  (cytoplasm)

1025. YBR058C_A_Post_translation_PSTA_sec_Ssa1_Ydj1_Snl1_complex
   H2O + ATP + YBR058C_A_translocate_1 -> H+ + phosphate + ADP + YBR058C_A_translocate_2  (cytoplasm)

1026. YBR058C_A_Post_translation_PSTA_sec_SEC61SEC63C_complex
   YBR058C_A_translocate_2 -> YBR058C_A_translocate_3  (cytoplasm)

1027. r_YBR068C_peptide_translation
   2442 H2O + 1221 ATP + 1221 GTP + 50 Ala-tRNA(Ala) + 22 Arg-tRNA(Arg) + 26 Asn-tRNA(Asn) + 23 Asp-tRNA(Asp) + 10 Cys-tRNA(Cys) + 16 Gln-tRNA(Gln) + 24 Glu-tRNA(Glu) + 48 Gly-tRNA(Gly) + 11 His-tRNA(His) + 52 Ile-tRNA(Ile) + 54 Leu-tRNA(Leu) + 30 Lys-tRNA(Lys) + 18 Met-tRNA(Met) + 45 Phe-tRNA(Phe) + 19 Pro-tRNA(Pro) + 55 Ser-tRNA(Ser) + 29 Thr-tRNA(Thr) + 10 Trp-tRNA(Trp) + 29 Tyr-tRNA(Tyr) + 39 Val-tRNA(Val) -> 2442 H+ + 2442 phosphate + 1221 ADP + 1221 GDP + 50 tRNA(Ala) + 22 tRNA(Arg) + 26 tRNA(Asn) + 23 tRNA(Asp) + 10 tRNA(Cys) + 16 tRNA(Gln) + 24 tRNA(Glu) + 48 tRNA(Gly) + 11 tRNA(His) + 52 tRNA(Ile) + 54 tRNA(Leu) + 30 tRNA(Lys) + 18 tRNA(Met) + 45 tRNA(Phe) + 19 tRNA(Pro) + 55 tRNA(Ser) + 29 tRNA(Thr) + 10 tRNA(Trp) + 29 tRNA(Tyr) + 39 tRNA(Val) + YBR068C_peptide  (cytoplasm)

1028. YBR068C_Post_translation_PSTA_sec_RAC_complex
   YBR068C_peptide -> YBR068C_translocate_1  (cytoplasm)

1029. YBR068C_Post_translation_PSTA_sec_Ssa1_Ydj1_Snl1_complex
   H2O + ATP + YBR068C_translocate_1 -> H+ + phosphate + ADP + YBR068C_translocate_2  (cytoplasm)

1030. YBR068C_Post_translation_PSTA_sec_SEC61SEC63C_complex
   YBR068C_translocate_2 -> YBR068C_translocate_3  (cytoplasm)

1031. r_YBR069C_peptide_translation
   2482 H2O + 1241 ATP + 1241 GTP + 46 Ala-tRNA(Ala) + 23 Arg-tRNA(Arg) + 26 Asn-tRNA(Asn) + 22 Asp-tRNA(Asp) + 14 Cys-tRNA(Cys) + 19 Gln-tRNA(Gln) + 29 Glu-tRNA(Glu) + 43 Gly-tRNA(Gly) + 13 His-tRNA(His) + 47 Ile-tRNA(Ile) + 60 Leu-tRNA(Leu) + 30 Lys-tRNA(Lys) + 13 Met-tRNA(Met) + 40 Phe-tRNA(Phe) + 23 Pro-tRNA(Pro) + 60 Ser-tRNA(Ser) + 25 Thr-tRNA(Thr) + 11 Trp-tRNA(Trp) + 24 Tyr-tRNA(Tyr) + 52 Val-tRNA(Val) -> 2482 H+ + 2482 phosphate + 1241 ADP + 1241 GDP + 46 tRNA(Ala) + 23 tRNA(Arg) + 26 tRNA(Asn) + 22 tRNA(Asp) + 14 tRNA(Cys) + 19 tRNA(Gln) + 29 tRNA(Glu) + 43 tRNA(Gly) + 13 tRNA(His) + 47 tRNA(Ile) + 60 tRNA(Leu) + 30 tRNA(Lys) + 13 tRNA(Met) + 40 tRNA(Phe) + 23 tRNA(Pro) + 60 tRNA(Ser) + 25 tRNA(Thr) + 11 tRNA(Trp) + 24 tRNA(Tyr) + 52 tRNA(Val) + YBR069C_peptide  (cytoplasm)

1032. YBR069C_Post_translation_PSTA_sec_RAC_complex
   YBR069C_peptide -> YBR069C_translocate_1  (cytoplasm)

1033. YBR069C_Post_translation_PSTA_sec_Ssa1_Ydj1_Snl1_complex
   H2O + ATP + YBR069C_translocate_1 -> H+ + phosphate + ADP + YBR069C_translocate_2  (cytoplasm)

1034. YBR069C_Post_translation_PSTA_sec_SEC61SEC63C_complex
   YBR069C_translocate_2 -> YBR069C_translocate_3  (cytoplasm)

1035. r_YBR070C_peptide_translation
   954 H2O + 477 ATP + 477 GTP + 11 Ala-tRNA(Ala) + 11 Arg-tRNA(Arg) + 5 Asn-tRNA(Asn) + 6 Asp-tRNA(Asp) + 4 Cys-tRNA(Cys) + 7 Gln-tRNA(Gln) + 10 Glu-tRNA(Glu) + 16 Gly-tRNA(Gly) + 7 His-tRNA(His) + 20 Ile-tRNA(Ile) + 33 Leu-tRNA(Leu) + 19 Lys-tRNA(Lys) + 6 Met-tRNA(Met) + 14 Phe-tRNA(Phe) + 7 Pro-tRNA(Pro) + 17 Ser-tRNA(Ser) + 12 Thr-tRNA(Thr) + 4 Trp-tRNA(Trp) + 10 Tyr-tRNA(Tyr) + 19 Val-tRNA(Val) -> 954 H+ + 954 phosphate + 477 ADP + 477 GDP + 11 tRNA(Ala) + 11 tRNA(Arg) + 5 tRNA(Asn) + 6 tRNA(Asp) + 4 tRNA(Cys) + 7 tRNA(Gln) + 10 tRNA(Glu) + 16 tRNA(Gly) + 7 tRNA(His) + 20 tRNA(Ile) + 33 tRNA(Leu) + 19 tRNA(Lys) + 6 tRNA(Met) + 14 tRNA(Phe) + 7 tRNA(Pro) + 17 tRNA(Ser) + 12 tRNA(Thr) + 4 tRNA(Trp) + 10 tRNA(Tyr) + 19 tRNA(Val) + YBR070C_peptide  (cytoplasm)

1036. YBR070C signal peptide recognition (YBR070C_co_translation_TC_sec_SRPC_complex)
   YBR070C_peptide -> YBR070C_translocate_1  (cytoplasm)

1037. YBR070C signal peptide recognition (YBR070C_co_translation_TC_sec_SRC_complex)
   YBR070C_translocate_1 -> YBR070C_translocate_2  (cytoplasm)

1038. Biding of YBR070C-SRPC-SRC to the translocator SEC61C SRCPC and SRC dissociation (YBR070C_co_translation_TC_sec_SEC61C_complex)
   2 H2O + 2 GTP + YBR070C_translocate_2 -> H+ + 2 phosphate + 2 GDP + YBR070C_translocate_3  (cytoplasm)

1039. Biding of YBR070C-SRPC-SRC to the translocator SEC61C alternative SRCPC and SRC dissociation (YBR070C_co_translation_TC_sec_SSH1C_complex)
   2 H2O + 2 GTP + YBR070C_translocate_2 -> H+ + 2 phosphate + 2 GDP + YBR070C_translocate_3  (cytoplasm)

1040. r_YBR084W_peptide_translation
   3906 H2O + 1953 ATP + 1953 GTP + 86 Ala-tRNA(Ala) + 42 Arg-tRNA(Arg) + 41 Asn-tRNA(Asn) + 53 Asp-tRNA(Asp) + 8 Cys-tRNA(Cys) + 28 Gln-tRNA(Gln) + 57 Glu-tRNA(Glu) + 73 Gly-tRNA(Gly) + 26 His-tRNA(His) + 77 Ile-tRNA(Ile) + 83 Leu-tRNA(Leu) + 78 Lys-tRNA(Lys) + 21 Met-tRNA(Met) + 29 Phe-tRNA(Phe) + 52 Pro-tRNA(Pro) + 64 Ser-tRNA(Ser) + 52 Thr-tRNA(Thr) + 3 Trp-tRNA(Trp) + 25 Tyr-tRNA(Tyr) + 78 Val-tRNA(Val) -> 3906 H+ + 3906 phosphate + 1953 ADP + 1953 GDP + 86 tRNA(Ala) + 42 tRNA(Arg) + 41 tRNA(Asn) + 53 tRNA(Asp) + 8 tRNA(Cys) + 28 tRNA(Gln) + 57 tRNA(Glu) + 73 tRNA(Gly) + 26 tRNA(His) + 77 tRNA(Ile) + 83 tRNA(Leu) + 78 tRNA(Lys) + 21 tRNA(Met) + 29 tRNA(Phe) + 52 tRNA(Pro) + 64 tRNA(Ser) + 52 tRNA(Thr) + 3 tRNA(Trp) + 25 tRNA(Tyr) + 78 tRNA(Val) + YBR084W_peptide  (cytoplasm)

1041. r_YBR085W_peptide_translation
   1234 H2O + 617 ATP + 617 GTP + 30 Ala-tRNA(Ala) + 13 Arg-tRNA(Arg) + 10 Asn-tRNA(Asn) + 14 Asp-tRNA(Asp) + 4 Cys-tRNA(Cys) + 11 Gln-tRNA(Gln) + 7 Glu-tRNA(Glu) + 35 Gly-tRNA(Gly) + 17 Ile-tRNA(Ile) + 29 Leu-tRNA(Leu) + 28 Lys-tRNA(Lys) + 12 Met-tRNA(Met) + 21 Phe-tRNA(Phe) + 5 Pro-tRNA(Pro) + 24 Ser-tRNA(Ser) + 15 Thr-tRNA(Thr) + 3 Trp-tRNA(Trp) + 11 Tyr-tRNA(Tyr) + 19 Val-tRNA(Val) -> 1234 H+ + 1234 phosphate + 617 ADP + 617 GDP + 30 tRNA(Ala) + 13 tRNA(Arg) + 10 tRNA(Asn) + 14 tRNA(Asp) + 4 tRNA(Cys) + 11 tRNA(Gln) + 7 tRNA(Glu) + 35 tRNA(Gly) + 17 tRNA(Ile) + 29 tRNA(Leu) + 28 tRNA(Lys) + 12 tRNA(Met) + 21 tRNA(Phe) + 5 tRNA(Pro) + 24 tRNA(Ser) + 15 tRNA(Thr) + 3 tRNA(Trp) + 11 tRNA(Tyr) + 19 tRNA(Val) + YBR085W_peptide  (cytoplasm)

1042. r_YBR092C_peptide_translation
   1874 H2O + 937 ATP + 937 GTP + 35 Ala-tRNA(Ala) + 15 Arg-tRNA(Arg) + 30 Asn-tRNA(Asn) + 42 Asp-tRNA(Asp) + 8 Cys-tRNA(Cys) + 16 Gln-tRNA(Gln) + 25 Glu-tRNA(Glu) + 31 Gly-tRNA(Gly) + 6 His-tRNA(His) + 19 Ile-tRNA(Ile) + 39 Leu-tRNA(Leu) + 21 Lys-tRNA(Lys) + 11 Met-tRNA(Met) + 28 Phe-tRNA(Phe) + 14 Pro-tRNA(Pro) + 30 Ser-tRNA(Ser) + 36 Thr-tRNA(Thr) + 7 Trp-tRNA(Trp) + 30 Tyr-tRNA(Tyr) + 25 Val-tRNA(Val) -> 1874 H+ + 1874 phosphate + 937 ADP + 937 GDP + 35 tRNA(Ala) + 15 tRNA(Arg) + 30 tRNA(Asn) + 42 tRNA(Asp) + 8 tRNA(Cys) + 16 tRNA(Gln) + 25 tRNA(Glu) + 31 tRNA(Gly) + 6 tRNA(His) + 19 tRNA(Ile) + 39 tRNA(Leu) + 21 tRNA(Lys) + 11 tRNA(Met) + 28 tRNA(Phe) + 14 tRNA(Pro) + 30 tRNA(Ser) + 36 tRNA(Thr) + 7 tRNA(Trp) + 30 tRNA(Tyr) + 25 tRNA(Val) + YBR092C_peptide  (cytoplasm)

1043. YBR092C signal peptide recognition (YBR092C_co_translation_TC_sec_SRPC_complex)
   YBR092C_peptide -> YBR092C_translocate_1  (cytoplasm)

1044. YBR092C signal peptide recognition (YBR092C_co_translation_TC_sec_SRC_complex)
   YBR092C_translocate_1 -> YBR092C_translocate_2  (cytoplasm)

1045. Biding of YBR092C-SRPC-SRC to the translocator SEC61C SRCPC and SRC dissociation (YBR092C_co_translation_TC_sec_SEC61C_complex)
   2 H2O + 2 GTP + YBR092C_translocate_2 -> H+ + 2 phosphate + 2 GDP + YBR092C_translocate_3  (cytoplasm)

1046. Biding of YBR092C-SRPC-SRC to the translocator SEC61C alternative SRCPC and SRC dissociation (YBR092C_co_translation_TC_sec_SSH1C_complex)
   2 H2O + 2 GTP + YBR092C_translocate_2 -> H+ + 2 phosphate + 2 GDP + YBR092C_translocate_3  (cytoplasm)

1047. r_YBR093C_peptide_translation
   1874 H2O + 937 ATP + 937 GTP + 31 Ala-tRNA(Ala) + 14 Arg-tRNA(Arg) + 31 Asn-tRNA(Asn) + 41 Asp-tRNA(Asp) + 10 Cys-tRNA(Cys) + 16 Gln-tRNA(Gln) + 22 Glu-tRNA(Glu) + 28 Gly-tRNA(Gly) + 9 His-tRNA(His) + 21 Ile-tRNA(Ile) + 35 Leu-tRNA(Leu) + 23 Lys-tRNA(Lys) + 8 Met-tRNA(Met) + 27 Phe-tRNA(Phe) + 13 Pro-tRNA(Pro) + 37 Ser-tRNA(Ser) + 37 Thr-tRNA(Thr) + 7 Trp-tRNA(Trp) + 31 Tyr-tRNA(Tyr) + 27 Val-tRNA(Val) -> 1874 H+ + 1874 phosphate + 937 ADP + 937 GDP + 31 tRNA(Ala) + 14 tRNA(Arg) + 31 tRNA(Asn) + 41 tRNA(Asp) + 10 tRNA(Cys) + 16 tRNA(Gln) + 22 tRNA(Glu) + 28 tRNA(Gly) + 9 tRNA(His) + 21 tRNA(Ile) + 35 tRNA(Leu) + 23 tRNA(Lys) + 8 tRNA(Met) + 27 tRNA(Phe) + 13 tRNA(Pro) + 37 tRNA(Ser) + 37 tRNA(Thr) + 7 tRNA(Trp) + 31 tRNA(Tyr) + 27 tRNA(Val) + YBR093C_peptide  (cytoplasm)

1048. YBR093C signal peptide recognition (YBR093C_co_translation_TC_sec_SRPC_complex)
   YBR093C_peptide -> YBR093C_translocate_1  (cytoplasm)

1049. YBR093C signal peptide recognition (YBR093C_co_translation_TC_sec_SRC_complex)
   YBR093C_translocate_1 -> YBR093C_translocate_2  (cytoplasm)

1050. Biding of YBR093C-SRPC-SRC to the translocator SEC61C SRCPC and SRC dissociation (YBR093C_co_translation_TC_sec_SEC61C_complex)
   2 H2O + 2 GTP + YBR093C_translocate_2 -> H+ + 2 phosphate + 2 GDP + YBR093C_translocate_3  (cytoplasm)

1051. Biding of YBR093C-SRPC-SRC to the translocator SEC61C alternative SRCPC and SRC dissociation (YBR093C_co_translation_TC_sec_SSH1C_complex)
   2 H2O + 2 GTP + YBR093C_translocate_2 -> H+ + 2 phosphate + 2 GDP + YBR093C_translocate_3  (cytoplasm)

1052. r_YBR097W_peptide_translation
   5822 H2O + 2911 ATP + 2911 GTP + 49 Ala-tRNA(Ala) + 62 Arg-tRNA(Arg) + 106 Asn-tRNA(Asn) + 77 Asp-tRNA(Asp) + 29 Cys-tRNA(Cys) + 51 Gln-tRNA(Gln) + 85 Glu-tRNA(Glu) + 49 Gly-tRNA(Gly) + 26 His-tRNA(His) + 137 Ile-tRNA(Ile) + 157 Leu-tRNA(Leu) + 91 Lys-tRNA(Lys) + 25 Met-tRNA(Met) + 80 Phe-tRNA(Phe) + 53 Pro-tRNA(Pro) + 140 Ser-tRNA(Ser) + 84 Thr-tRNA(Thr) + 11 Trp-tRNA(Trp) + 54 Tyr-tRNA(Tyr) + 89 Val-tRNA(Val) -> 5822 H+ + 5822 phosphate + 2911 ADP + 2911 GDP + 49 tRNA(Ala) + 62 tRNA(Arg) + 106 tRNA(Asn) + 77 tRNA(Asp) + 29 tRNA(Cys) + 51 tRNA(Gln) + 85 tRNA(Glu) + 49 tRNA(Gly) + 26 tRNA(His) + 137 tRNA(Ile) + 157 tRNA(Leu) + 91 tRNA(Lys) + 25 tRNA(Met) + 80 tRNA(Phe) + 53 tRNA(Pro) + 140 tRNA(Ser) + 84 tRNA(Thr) + 11 tRNA(Trp) + 54 tRNA(Tyr) + 89 tRNA(Val) + YBR097W_peptide  (cytoplasm)

1053. YBR097W_Post_translation_PSTA_sec_RAC_complex
   YBR097W_peptide -> YBR097W_translocate_1  (cytoplasm)

1054. YBR097W_Post_translation_PSTA_sec_Ssa1_Ydj1_Snl1_complex
   H2O + ATP + YBR097W_translocate_1 -> H+ + phosphate + ADP + YBR097W_translocate_2  (cytoplasm)

1055. YBR097W_Post_translation_PSTA_sec_SEC61SEC63C_complex
   YBR097W_translocate_2 -> YBR097W_translocate_3  (cytoplasm)

1056. homoserine dehydrogenase (NADP) (r_0547)
   H+ + NADPH + L-aspartate 4-semialdehyde -> NADP(+) + L-homoserine  (cytoplasm)
   Genes: HOM6

1057. ornithine decarboxylase (r_0817)
   H+ + ornithine -> carbon dioxide + putrescine  (cytoplasm)
   Genes: SPE1

1058. allantoate amidinohydrolase (r_0189_rvs)
   urea + ureidoglycolic acid -> H2O + allantoate  (cytoplasm)
   Genes: DAL2

1059. allantoate amidinohydrolase (r_0189_fwd)
   H2O + allantoate -> urea + ureidoglycolic acid  (cytoplasm)
   Genes: DAL2

1060. urea carboxylase (r_1075)
   ATP + bicarbonate + urea -> H+ + phosphate + ADP + urea-1-carboxylic acid  (cytoplasm)
   Genes: DUR12

1061. allophanate hydrolase (r_0191)
   3 H+ + H2O + urea-1-carboxylic acid -> 2 ammonium + 2 carbon dioxide  (cytoplasm)
   Genes: DUR12

1062. urea hydro-lyase (cyanamide-forming) (r_4210_1_fwd)
   urea -> H2O + Cyanamide  (cytoplasm)
   Genes: DDI3

1063. urea hydro-lyase (cyanamide-forming) (r_4210_1_rvs)
   H2O + Cyanamide -> urea  (cytoplasm)
   Genes: DDI3

1064. urea hydro-lyase (cyanamide-forming) (r_4210_2_fwd)
   urea -> H2O + Cyanamide  (cytoplasm)
   Genes: DDI2

1065. urea hydro-lyase (cyanamide-forming) (r_4210_2_rvs)
   H2O + Cyanamide -> urea  (cytoplasm)
   Genes: DDI2

1066. ureidoglycolate hydrolase (r_1076)
   2 H+ + H2O + ureidoglycolic acid -> 2 ammonium + carbon dioxide + glyoxylate  (cytoplasm)
   Genes: DAL3

1067. Glycolate:NAD+ oxidoreductase (r_4315_rvs)
   H+ + NADH + glyoxylate -> NAD + glycolate  (cytoplasm)
   Genes: GOR1

1068. Glycolate:NAD+ oxidoreductase (r_4315_fwd)
   NAD + glycolate -> H+ + NADH + glyoxylate  (cytoplasm)
   Genes: GOR1

1069. 3-oxalomalate glyoxylate-lyase (oxaloacetate-forming) (r_4410)
   3-oxalomalate(3-) <-> glyoxylate + oxaloacetate  (cytoplasm)

1070. seed:rxn00681 (r_4571)
   2-hydroxyglutarate <-> 3 H+ + glyoxylate + propionyl-CoA  (cytoplasm)

1071. malate/beta-methylmalate synthase (r_4582)
   H2O + glyoxylate + propionyl-CoA -> H+ + coenzyme A + (2R,3S)-3-methylmalate  (cytoplasm)

1072. (2R,3S)-3-methylmalate:NAD+ oxidoreductase (r_4581)
   NAD + (2R,3S)-3-methylmalate -> NADH + carbon dioxide + 2-oxobutanoate  (cytoplasm)

1073. threo-3-hydroxy-L-aspartate ammonia-lyase (r_4206_rvs)
   ammonium + oxaloacetate -> Threo-3-hydroxy-L-aspartate  (cytoplasm)
   Genes: SRY1

1074. threo-3-hydroxy-L-aspartate ammonia-lyase (r_4206_fwd)
   Threo-3-hydroxy-L-aspartate -> ammonium + oxaloacetate  (cytoplasm)
   Genes: SRY1

1075. allantoinase, reaction (r_0190_rvs)
   H+ + allantoate -> H2O + allantoin  (cytoplasm)
   Genes: DAL1

1076. allantoinase, reaction (r_0190_fwd)
   H2O + allantoin -> H+ + allantoate  (cytoplasm)
   Genes: DAL1

1077. 3-Oxopropanoate:NAD+ oxidoreductase (decarboxylating, CoA-acetylating) (r_4573)
   NAD + coenzyme A + 3-oxopropanoate -> NADH + acetyl-CoA + carbon dioxide  (cytoplasm)

1078. 3-oxopropanoate carboxy-lyase (r_4575)
   H+ + 3-oxopropanoate -> carbon dioxide + acetaldehyde  (cytoplasm)

1079. Dihydroxy-acid dehydratase, mitochondrial (r_4577)
   3-methyl-2-oxobutanoate -> 3-hydroxy-3-methyl-2-oxobutanoate  (cytoplasm)

1080. histidinol-phosphatase (r_0537)
   H2O + L-histidinol phosphate -> phosphate + L-histidinol  (cytoplasm)
   Genes: HIS2

1081. histidinol dehydrogenase (r_0536)
   2 NAD + H2O + L-histidinol -> 3 H+ + 2 NADH + L-histidine  (cytoplasm)
   Genes: HIS4

1082. O-Succinyl-L-homoserine succinate-lyase (deaminating; 2-oxobutanoate-forming) (r_4274_2_fwd)
   H2O + O-succinyl-L-homoserine -> H+ + ammonium + 2-oxobutanoate + succinate  (cytoplasm)
   Genes: YML082W

1083. chorismate mutase (r_0278)
   chorismate -> prephenate  (cytoplasm)
   Genes: ARO7

1084. prephenate dehydratase (r_0938)
   H+ + prephenate -> H2O + carbon dioxide + keto-phenylpyruvate  (cytoplasm)
   Genes: PHA2

1085. chorismate pyruvate lyase (r_1685)
   chorismate -> pyruvate + 4-hydroxybenzoate  (cytoplasm)

1086. CAAX farnesyltransferase (r_0249_fwd)
   4-hydroxybenzoate + nonaprenyl diphosphate -> 2 H+ + diphosphate + nonaprenyl 4-hydroxybenzoate  (cytoplasm)
   Genes: RAM1 and RAM2

1087. CAAX farnesyltransferase (r_0249_rvs)
   2 H+ + diphosphate + nonaprenyl 4-hydroxybenzoate -> 4-hydroxybenzoate + nonaprenyl diphosphate  (cytoplasm)
   Genes: RAM1 and RAM2

1088. enolase (r_0366_1_rvs)
   H2O + phosphoenolpyruvate -> 2-phospho-D-glyceric acid  (cytoplasm)
   Genes: ERR2 Closed in the default model.

1089. enolase (r_0366_1_fwd)
   2-phospho-D-glyceric acid -> H2O + phosphoenolpyruvate  (cytoplasm)
   Genes: ERR2 Closed in the default model.

1090. enolase (r_0366_2_rvs)
   H2O + phosphoenolpyruvate -> 2-phospho-D-glyceric acid  (cytoplasm)
   Genes: ENO1

1091. enolase (r_0366_2_fwd)
   2-phospho-D-glyceric acid -> H2O + phosphoenolpyruvate  (cytoplasm)
   Genes: ENO1

1092. enolase (r_0366_3_rvs)
   H2O + phosphoenolpyruvate -> 2-phospho-D-glyceric acid  (cytoplasm)
   Genes: ENO2

1093. enolase (r_0366_3_fwd)
   2-phospho-D-glyceric acid -> H2O + phosphoenolpyruvate  (cytoplasm)
   Genes: ENO2

1094. enolase (r_0366_4_rvs)
   H2O + phosphoenolpyruvate -> 2-phospho-D-glyceric acid  (cytoplasm)
   Genes: ERR3

1095. enolase (r_0366_4_fwd)
   2-phospho-D-glyceric acid -> H2O + phosphoenolpyruvate  (cytoplasm)
   Genes: ERR3

1096. enolase (r_0366_5_rvs)
   H2O + phosphoenolpyruvate -> 2-phospho-D-glyceric acid  (cytoplasm)
   Genes: ERR1 Closed in the default model.

1097. enolase (r_0366_5_fwd)
   2-phospho-D-glyceric acid -> H2O + phosphoenolpyruvate  (cytoplasm)
   Genes: ERR1 Closed in the default model.

1098. pyruvate kinase (r_0962_1)
   H+ + phosphoenolpyruvate + ADP -> pyruvate + ATP  (cytoplasm)
   Genes: CDC19

1099. pyruvate kinase (r_0962_2)
   H+ + phosphoenolpyruvate + ADP -> pyruvate + ATP  (cytoplasm)
   Genes: PYK2

1100. phosphoglycerate mutase (r_0893_1_rvs)
   2-phospho-D-glyceric acid -> 3-phosphonato-D-glycerate(3-)  (cytoplasm)
   Genes: YOR283W

1101. phosphoglycerate dehydrogenase (r_0891_1)
   NAD + 3-phosphonato-D-glycerate(3-) -> H+ + NADH + 3-phospho-hydroxypyruvate  (cytoplasm)
   Genes: SER3

1102. phosphoglycerate dehydrogenase (r_0891_2)
   NAD + 3-phosphonato-D-glycerate(3-) -> H+ + NADH + 3-phospho-hydroxypyruvate  (cytoplasm)
   Genes: SER33

1103. phosphoglycerate kinase (r_0892_rvs)
   ATP + 3-phosphonato-D-glycerate(3-) -> ADP + 1,3-bisphospho-D-glycerate  (cytoplasm)
   Genes: PGK1

1104. phosphoglycerate kinase (r_0892_fwd)
   ADP + 1,3-bisphospho-D-glycerate -> ATP + 3-phosphonato-D-glycerate(3-)  (cytoplasm)
   Genes: PGK1

1105. phosphoglycerate mutase (r_0893_1_fwd)
   3-phosphonato-D-glycerate(3-) -> 2-phospho-D-glyceric acid  (cytoplasm)
   Genes: YOR283W

1106. phosphoglycerate mutase (r_0893_2_rvs)
   2-phospho-D-glyceric acid -> 3-phosphonato-D-glycerate(3-)  (cytoplasm)
   Genes: GPM1

1107. phosphoglycerate mutase (r_0893_2_fwd)
   3-phosphonato-D-glycerate(3-) -> 2-phospho-D-glyceric acid  (cytoplasm)
   Genes: GPM1

1108. xylitol dehydrogenase (D-xyulose-forming) (r_1092)
   NAD + xylitol -> H+ + NADH + D-xylulose  (cytoplasm)
   Genes: XYL2

1109. xylulokinase (r_1094)
   ATP + D-xylulose -> H+ + ADP + D-xylulose 5-phosphate  (cytoplasm)
   Genes: XKS1

1110. shikimate kinase (r_0997)
   ATP + shikimate -> H+ + 3-phosphoshikimic acid + ADP  (cytoplasm)
   Genes: ARO1

1111. pyridoxamine phosphatase (r_2027)
   H2O + pyridoxamine 5'-phosphate -> phosphate + pyridoxamine  (cytoplasm)

1112. pyridoxal kinase (r_2025)
   ATP + pyridoxal -> H+ + ADP + pyridoxal 5'-phosphate  (cytoplasm)
   Genes: BUD17

1113. Pyridoxine:NADP+ 4-oxidoreductase (r_4330_rvs)
   H+ + NADPH + pyridoxal -> NADP(+) + pyridoxine  (cytoplasm)
   Genes: YPR127W

1114. pyridoxine oxidase (r_0956)
   oxygen + pyridoxine -> hydrogen peroxide + pyridoxal  (cytoplasm)
   Genes: PDX3

1115. pyridoxine kinase (r_2029)
   ATP + pyridoxine -> H+ + ADP + pyridoxine 5'-phosphate  (cytoplasm)
   Genes: BUD16

1116. aldehyde dehydrogenase (2-methylbutanol, NADP) (r_0168_2)
   H+ + NADPH + 2-methylbutanal -> NADP(+) + 2-methylbutanol  (cytoplasm)
   Genes: YPR1

1117. aldehyde dehydrogenase (2-methylbutanol, NADP) (r_0168_3)
   H+ + NADPH + 2-methylbutanal -> NADP(+) + 2-methylbutanol  (cytoplasm)
   Genes: ADH6

1118. 3-methyl-2-oxopentanoate decarboxylase (r_0064_2)
   H+ + (S)-3-methyl-2-oxopentanoate -> carbon dioxide + 2-methylbutanal  (cytoplasm)
   Genes: PDC6

1119. 3-methyl-2-oxopentanoate decarboxylase (r_0064_3)
   H+ + (S)-3-methyl-2-oxopentanoate -> carbon dioxide + 2-methylbutanal  (cytoplasm)
   Genes: PDC1

1120. 3-methyl-2-oxopentanoate decarboxylase (r_0064_4)
   H+ + (S)-3-methyl-2-oxopentanoate -> carbon dioxide + 2-methylbutanal  (cytoplasm)
   Genes: PDC5

1121. methylenetetrahydrofolate dehydrogenase (NAD) (r_0731)
   NAD + 5,10-methylenetetrahydrofolate -> NADH + 5,10-methenyl-THF  (cytoplasm)
   Genes: MTD1

1122. imidazoleglycerol-phosphate dehydratase (r_0564)
   D-erythro-1-(imidazol-4-yl)glycerol 3-phosphate -> H2O + 3-(imidazol-4-yl)-2-oxopropyl dihydrogen phosphate  (cytoplasm)
   Genes: HIS3

1123. 4-amino-5-hydroxymethyl-2-methylpyrimidine synthetase (r_1603)
   2 H+ + 5'-phosphoribosyl-5-aminoimidazole -> phosphate + 4-amino-5-hydroxymethyl-2-methylpyrimidine + glycolaldehyde  (cytoplasm)
   Genes: THI5

1124. dethiobiotin synthase (r_0335_fwd)
   carbon dioxide + ATP + 7,8-diaminononanoate -> 3 H+ + phosphate + ADP + dethiobiotin  (cytoplasm)
   Genes: BIO4

1125. biotin synthase (r_0229_fwd)
   dethiobiotin + polysulphur -> 2 H+ + biotin  (cytoplasm)
   Genes: BIO2

1126. biotin synthase (r_0229_rvs)
   2 H+ + biotin -> dethiobiotin + polysulphur  (cytoplasm)
   Genes: BIO2

1127. dethiobiotin synthase (r_0335_rvs)
   3 H+ + phosphate + ADP + dethiobiotin -> carbon dioxide + ATP + 7,8-diaminononanoate  (cytoplasm)
   Genes: BIO4

1128. biotin-[acetyl-CoA-carboxylase] ligase (r_0230)
   H+ + ATP + biotin -> diphosphate + biotinyl-5'-AMP  (cytoplasm)
   Genes: BPL1

1129. L-allo-threonine dehydrogenase (r_0676_rvs)
   H+ + NADPH + L-2-amino-3-oxobutanoate -> NADP(+) + L-allothreonine  (cytoplasm)
   Genes: ORA1

1130. L-allo-threonine aldolase (r_0675)
   L-allothreonine -> acetaldehyde + L-glycine  (cytoplasm)
   Genes: GLY1

1131. L-2-amino-3-oxobutanoate decarboxylation (spontaneous) (r_1872)
   H+ + L-2-amino-3-oxobutanoate -> carbon dioxide + aminoacetone  (cytoplasm)

1132. Aminoacetone:oxygen oxidoreductase(deaminating)(flavin-containing) (r_0200)
   H2O + oxygen + aminoacetone -> ammonium + hydrogen peroxide + methylglyoxal  (cytoplasm)

1133. 5-methylthioribose-1-phosphate isomerase (r_0087_fwd)
   S-methyl-5-thio-alpha-D-ribose 1-phosphate -> S-methyl-5-thio-D-ribulose 1-phosphate  (cytoplasm)
   Genes: MRI1

1134. 5-methylthio-5-deoxy-D-ribulose 1-phosphate dehydratase (r_0086)
   S-methyl-5-thio-D-ribulose 1-phosphate -> 5-(methylsulfanyl)-2,3-dioxopentyl phosphate + H2O  (cytoplasm)
   Genes: MDE1

1135. 2,3-diketo-5-methylthio-1-phosphopentane degradation reaction (r_0013)
   5-(methylsulfanyl)-2,3-dioxopentyl phosphate + 3 H2O -> 6 H+ + 4-methylthio-2-oxobutanoate + formate + phosphate  (cytoplasm)
   Genes: UTR4 and ADI1

1136. 5-methylthioribose-1-phosphate isomerase (r_0087_rvs)
   S-methyl-5-thio-D-ribulose 1-phosphate -> S-methyl-5-thio-alpha-D-ribose 1-phosphate  (cytoplasm)
   Genes: MRI1

1137. spermine synthase (r_1002)
   S-adenosylmethioninamine + spermidine -> H+ + 5'-S-methyl-5'-thioadenosine + spermine  (cytoplasm)
   Genes: SPE4

1138. poylamine oxidase (r_0937)
   H2O + oxygen + spermine -> 3-aminopropanal + hydrogen peroxide + spermidine  (cytoplasm)
   Genes: FMS1

1139. cis-aconitate(3-) to isocitrate (r_2305_rvs)
   isocitrate -> H2O + cis-aconitate  (cytoplasm)
   Genes: ACO1

1140. citrate to cis-aconitate(3-), cytoplasmic (r_0303_rvs)
   H2O + cis-aconitate -> citrate  (cytoplasm)
   Genes: ACO1

1141. citrate to cis-aconitate(3-), cytoplasmic (r_0303_fwd)
   citrate -> H2O + cis-aconitate  (cytoplasm)
   Genes: ACO1

1142. spontaneous cis-aconitate(3-) to trans-aconitate (r_1009)
   cis-aconitate <-> trans-aconitate  (cytoplasm)

1143. cis-aconitate(3-) to isocitrate (r_2305_fwd)
   H2O + cis-aconitate -> isocitrate  (cytoplasm)
   Genes: ACO1

1144. L-aminoadipate-semialdehyde dehydrogenase (NADPH) (r_0678)
   H+ + NADPH + L-2-aminoadipate + ATP -> NADP(+) + AMP + diphosphate + L-allysine  (cytoplasm)
   Genes: LYS2 and LYS5

1145. alcohol dehydrogenase (glycerol, NADP) (r_0164_2)
   H+ + NADPH + D-glyceraldehyde -> NADP(+) + glycerol  (cytoplasm)
   Genes: GRE3

1146. D-Glyceraldehyde:NAD+ oxidoreductase (r_4291_fwd)
   NAD + H2O + D-glyceraldehyde -> 2 H+ + NADH + D-Glycerate  (cytoplasm)
   Genes: HFD1

1147. D-Glyceraldehyde:NAD+ oxidoreductase (r_4291_rvs)
   2 H+ + NADH + D-Glycerate -> NAD + H2O + D-glyceraldehyde  (cytoplasm)
   Genes: HFD1

1148. fructose-1-phosphate kinase (r_1797)
   ATP + D-fructose 1-phosphate -> H+ + ADP + D-fructose 1,6-bisphosphate  (cytoplasm)

1149. dihydroxyacetone kinase (r_0354_2)
   ATP + glycerone -> H+ + ADP + dihydroxyacetone phosphate  (cytoplasm)
   Genes: DAK1

1150. ATP:D-Gluconate 6-phosphotransferase (r_4566)
   H+ + ADP + 6-phospho-D-gluconate -> ATP + D-gluconate  (cytoplasm)

1151. ATP:D-Gluconate 6-phosphotransferase (r_4232)
   ATP + D-gluconate -> H+ + ADP + 6-phospho-D-gluconate  (cytoplasm)
   Genes: YDR248C

1152. 6-phosphogluconate phosphatase (r_4567)
   6-phospho-D-gluconate -> phosphate + D-gluconate  (cytoplasm)

1153. 6-phosphogluconolactonase (r_0091_2)
   H2O + 6-O-phosphono-D-glucono-1,5-lactone -> H+ + 6-phospho-D-gluconate  (cytoplasm)
   Genes: SOL3

1154. orotidine-5'-phosphate decarboxylase (r_0821)
   H+ + orotidine 5'-(dihydrogen phosphate) -> carbon dioxide + UMP  (cytoplasm)
   Genes: URA3

1155. guanine deaminase (r_0526)
   H+ + H2O + guanine -> ammonium + 9H-xanthine  (cytoplasm)
   Genes: GUD1

1156. adenosine kinase (r_0142)
   ATP + adenosine -> H+ + AMP + ADP  (cytoplasm)
   Genes: ADO1

1157. 3-isopropylmalate dehydratase (r_0060_fwd)
   (2R,3S)-3-isopropylmalate -> H2O + 2-isopropylmaleic acid  (cytoplasm)
   Genes: LEU1

1158. 3-isopropylmalate dehydrogenase (r_0061)
   NAD + (2R,3S)-3-isopropylmalate -> H+ + NADH + (2S)-2-isopropyl-3-oxosuccinate  (cytoplasm)
   Genes: LEU2

1159. 2-oxo-4-methyl-3-carboxypentanoate decarboxylation (r_0029)
   H+ + (2S)-2-isopropyl-3-oxosuccinate -> 4-methyl-2-oxopentanoate + carbon dioxide  (cytoplasm)
   Genes: BAT2

1160. 2-deoxy-D-arabino-heptulosonate 7-phosphate synthetase (r_0020_1)
   H2O + D-erythrose 4-phosphate + phosphoenolpyruvate -> 7-phospho-2-dehydro-3-deoxy-D-arabino-heptonic acid + phosphate  (mitochondrion)
   Genes: ARO3

1161. 2-deoxy-D-arabino-heptulosonate 7-phosphate synthetase (r_0020_2)
   H2O + D-erythrose 4-phosphate + phosphoenolpyruvate -> 7-phospho-2-dehydro-3-deoxy-D-arabino-heptonic acid + phosphate  (mitochondrion)
   Genes: ARO4

1162. 2-oxo-4-methyl-3-carboxypentanoate decarboxylation (r_0030)
   H+ + (2S)-2-isopropyl-3-oxosuccinate -> carbon dioxide + 4-methyl-2-oxopentanoate  (mitochondrion)
   Genes: BAT1

1163. leucine transaminase (r_0700_rvs)
   L-glutamate + 4-methyl-2-oxopentanoate -> 2-oxoglutarate + L-leucine  (mitochondrion)
   Genes: BAT1

1164. isoleucine transaminase (r_0664_fwd)
   2-oxoglutarate + L-isoleucine -> L-glutamate + (S)-3-methyl-2-oxopentanoate  (mitochondrion)
   Genes: BAT1

1165. isoleucine transaminase (r_0664_rvs)
   L-glutamate + (S)-3-methyl-2-oxopentanoate -> 2-oxoglutarate + L-isoleucine  (mitochondrion)
   Genes: BAT1

1166. L-alanine transaminase (r_0674_fwd)
   2-oxoglutarate + L-alanine -> pyruvate + L-glutamate  (mitochondrion)
   Genes: ALT1

1167. 1-pyrroline-5-carboxylate dehydrogenase (r_0012_rvs)
   H+ + L-glutamate + NADH -> 1-pyrroline-5-carboxylate + 2 H2O + NAD  (mitochondrion)
   Genes: PUT2

1168. 1-pyrroline-5-carboxylate dehydrogenase (r_0012_fwd)
   1-pyrroline-5-carboxylate + 2 H2O + NAD -> H+ + L-glutamate + NADH  (mitochondrion)
   Genes: PUT2

1169. acteylornithine transaminase (r_0118)
   L-glutamate + 2-acetamido-5-oxopentanoate -> 2-oxoglutarate + N(2)-acetyl-L-ornithine  (mitochondrion)
   Genes: ARG8

1170. L-erythro-4-hydroxyglutamate:2-oxoglutarate aminotransferase (r_0682)
   2-oxoglutarate + erythro-4-hydroxy-L-glutamic acid -> L-glutamate + 4-hydroxy-2-oxoglutarate  (mitochondrion)
   Genes: AAT1

1171. aspartate transaminase (r_0217)
   L-glutamate + oxaloacetate -> 2-oxoglutarate + L-aspartate  (mitochondrion)
   Genes: AAT1

1172. leucine transaminase (r_0700_fwd)
   2-oxoglutarate + L-leucine -> L-glutamate + 4-methyl-2-oxopentanoate  (mitochondrion)
   Genes: BAT1

1173. glutamyl-tRNA synthetase (r_0480)
   L-glutamate + ATP + tRNA(Glu) -> AMP + diphosphate + Glu-tRNA(Glu)  (mitochondrion)
   Genes: MSE1

1174. L-alanine transaminase (r_0674_rvs)
   pyruvate + L-glutamate -> 2-oxoglutarate + L-alanine  (mitochondrion)
   Genes: ALT1

1175. oxoglutarate dehydrogenase (lipoamide) (r_0832)
   H+ + 2-oxoglutarate + lipoamide -> carbon dioxide + S(8)-succinyldihydrolipoamide  (mitochondrion)
   Genes: KGD2 and LPD1 and KGD1

1176. oxoglutarate dehydrogenase (dihydrolipoamide S-succinyltransferase) (r_0831)
   coenzyme A + S(8)-succinyldihydrolipoamide -> succinyl-CoA + dihydrolipoamide  (mitochondrion)
   Genes: KGD2 and LPD1 and KGD1

1177. glycine-cleavage complex (lipoamide) (r_0505_1)
   NAD + dihydrolipoamide -> H+ + NADH + lipoamide  (mitochondrion)
   Genes: GCV3 and GCV1 and LPD1 and GCV2

1178. glycine-cleavage complex (lipoamide) (r_0504)
   H+ + L-glycine + lipoamide -> carbon dioxide + S(8)-aminomethyldihydrolipoamide  (mitochondrion)
   Genes: GCV3 and GCV1 and LPD1 and GCV2

1179. glycine-cleavage system (lipoamide) (r_0509)
   THF + S(8)-aminomethyldihydrolipoamide -> 5,10-methylenetetrahydrofolate + ammonium + dihydrolipoamide  (mitochondrion)
   Genes: GCV3 and GCV1 and LPD1 and GCV2

1180. 3-methyl-2-oxobutanoate hydroxymethyltransferase (r_0063)
   H2O + 3-methyl-2-oxobutanoate + 5,10-methylenetetrahydrofolate -> 2-dehydropantoate + THF  (mitochondrion)
   Genes: ECM31

1181. formate-tetrahydrofolate ligase (r_0447_fwd)
   ATP + THF + formate -> phosphate + ADP + 10-formyl-THF  (mitochondrion)
   Genes: MIS1

1182. formate-tetrahydrofolate ligase (r_0447_rvs)
   phosphate + ADP + 10-formyl-THF -> ATP + THF + formate  (mitochondrion)
   Genes: MIS1

1183. glycine cleavage system (r_0501)
   NAD + THF + L-glycine -> NADH + carbon dioxide + 5,10-methylenetetrahydrofolate + ammonium  (mitochondrion)
   Genes: GCV3 and GCV1 and LPD1 and GCV2

1184. glycine hydroxymethyltransferase (r_0503_rvs)
   H2O + 5,10-methylenetetrahydrofolate + L-glycine -> THF + L-serine  (mitochondrion)
   Genes: SHM1

1185. glycine hydroxymethyltransferase (r_0503_fwd)
   THF + L-serine -> H2O + 5,10-methylenetetrahydrofolate + L-glycine  (mitochondrion)
   Genes: SHM1

1186. methylenetetrahydrofolate dehydrogenase (NADP) (r_0733_fwd)
   5,10-methylenetetrahydrofolate + NADP(+) -> NADPH + 5,10-methenyl-THF  (mitochondrion)
   Genes: MIS1

1187. methenyltetrahydrifikate cyclohydrolase (r_0724_fwd)
   H2O + 5,10-methenyl-THF -> H+ + 10-formyl-THF  (mitochondrion)
   Genes: MIS1

1188. methenyltetrahydrifikate cyclohydrolase (r_0724_rvs)
   H+ + 10-formyl-THF -> H2O + 5,10-methenyl-THF  (mitochondrion)
   Genes: MIS1

1189. methylenetetrahydrofolate dehydrogenase (NADP) (r_0733_rvs)
   NADPH + 5,10-methenyl-THF -> 5,10-methylenetetrahydrofolate + NADP(+)  (mitochondrion)
   Genes: MIS1

1190. aldehyde dehydrogenase (acetylaldehyde, NADP) (r_0175_1)
   H2O + NADP(+) + acetaldehyde -> 2 H+ + NADPH + acetate  (mitochondrion)
   Genes: ALD5

1191. acetyl-CoA synthetase (r_0113)
   ATP + coenzyme A + acetate -> AMP + acetyl-CoA + diphosphate  (mitochondrion)
   Genes: ACS1

1192. 2-isopropylmalate synthase (r_0025)
   H2O + 3-methyl-2-oxobutanoate + acetyl-CoA -> H+ + 2-isopropylmalate + coenzyme A  (mitochondrion)
   Genes: LEU4